De Novo Triacylglycerol Biosynthesis TG(8:0/i-12:0/i-16:0) (SMP0037538, PW038441)

Organism: Homo sapiens
Category: Metabolic

Reactions and transport
1. NADH + Dihydroxyacetone phosphate + Hydrogen Ion => NAD + Glycerol 3-phosphate; enzyme: Glycerol-3-phosphate dehydrogenase [NAD(+)], cytoplasmic (GPD1)
2. Octanoyl-CoA + Glycerol 3-phosphate => Coenzyme A + LPA(8:0/0:0); enzyme: Glycerol-3-phosphate acyltransferase 1, mitochondrial (GPAM)
3. LPA(8:0/0:0) + Isododecanoyl-CoA => Coenzyme A + PA(8:0/i-12:0); enzyme: 1-acyl-sn-glycerol-3-phosphate acyltransferase alpha (AGPAT1)
4. Water + PA(8:0/i-12:0) => DG(8:0/i-12:0/0:0) + Phosphate; enzyme: Phosphatidate phosphatase LPIN1 (LPIN1)
5. Isohexadecanoyl-CoA + DG(8:0/i-12:0/0:0) => Coenzyme A + TG(8:0/i-12:0/i-16:0); enzyme: Diacylglycerol O-acyltransferase 1 (DGAT1)

Linked pathways
Glycolysis via Dihydroxyacetone phosphate

Proteins
Glycerol-3-phosphate acyltransferase 1, mitochondrial (GPAM, Q9HCL2); Glycerol-3-phosphate dehydrogenase [NAD(+)], cytoplasmic (GPD1, P21695); 1-acyl-sn-glycerol-3-phosphate acyltransferase alpha (AGPAT1, Q99943); Diacylglycerol O-acyltransferase 1 (DGAT1, O75907); Phosphatidate phosphatase LPIN1 (LPIN1, Q14693)

Metabolites
Coenzyme A; DG(8:0/i-12:0/0:0); Dihydroxyacetone phosphate; Glycerol 3-phosphate; Hydrogen Ion; Isododecanoyl-CoA; Isohexadecanoyl-CoA; LPA(8:0/0:0); NAD; NADH; Octanoyl-CoA; PA(8:0/i-12:0); Phosphate; TG(8:0/i-12:0/i-16:0); Water

Summary
A triglyceride (TG, triacylglycerol, TAG, or triacylglyceride) is an ester derived from glycerol and three fatty acids. Triglycerides are the main constituents of body fat in humans and other animals, as well as vegetable fat. They are also present in the blood to enable the bidirectional transference of adipose fat and blood glucose from the liver, and are a major component of human skin oils. (Wikipedia) De novo biosynthesis of triglycerides is also known as the phosphatidic acid pathway, and it is mainly associated with the liver and adipose tissue. All membrane-localized enzymes are coloured dark green in the image. First, dihydroxyacetone phosphate (or glycerone phosphate) from glycolysis is used by the cytosolic enzyme glycerol-3-phosphate dehydrogenase [NAD(+)] to synthesize sn-glycerol 3-phosphate. Second, the mitochondrial outer membrane enzyme glycerol-3-phosphate acyltransferase esterifies an acyl-group to the sn-1 position of sn-glycerol 3-phosphate to form 1-acyl-sn-glycerol 3-phosphate (lysophosphatidic acid or LPA). The next three steps are localized to the endoplasmic reticulum membrane. The enzyme 1-acyl-sn-glycerol-3-phosphate acyltransferase converts LPA into phosphatidic acid (1,2-diacyl-sn-glycerol 3-phosphate) by esterifying an acyl-group to the sn-2 position of the glycerol backbone. Next, magnesium-dependent phosphatidate phosphatase catalyzes the conversion of phosphatidic acid into diacylglycerol. Last, the enzyme diacylglycerol O-acyltransferase synthesizes triacylglycerol from diacylglycerol and a fatty acyl-CoA.

References
PMID 18238778, PMID 21873652, PMID 16214399, PMID 8944226, PMID 24549054, PMID 7772607, PMID 14702039, PMID 17974005